382_genome (pavan-kumar-s/community_modelling): L-cysteine biosynthesis III (from L-homocysteine)
Organism: an organism or community that the file does not name
6 reactions and 4 genes.

- H2O + Cystathionine -> NH3 + 2-Oxobutyrate + L-Cysteine in the cytosol. L-cystathionine cysteine-lyase (deaminating; 2-oxobutanoate-forming) (EC 4.4.1.1, 4.2.1.15), encoded by NODE_1_2706563_2707720.
- H2O + L-Cysteine -> H+ + Pyruvate + NH3 + H2S in the cytosol. L-Cysteine hydrogen-sulfide-lyase (deaminating; pyruvate-forming) (EC 4.4.1.13, 4.4.1.6, 4.4.1.8), encoded by NODE_1_1687037_1688221 or NODE_1_193920_195086 or NODE_1_2706563_2707720 or NODE_1_1459050_1457899. KEGG R00782; MetaNetX MNXR96994.
- H2O + L-Cystine <-> Pyruvate + NH3 + Thiocysteine in the cytosol. L-Cystine L-Cysteine-lyase (deaminating) (EC 4.4.1.13, 4.4.1.6, 4.4.1.8), encoded by NODE_1_1687037_1688221 or NODE_1_193920_195086 or NODE_1_2706563_2707720 or NODE_1_1459050_1457899. KEGG R02408; MetaNetX MNXR96943.
- H2O + Selenomethionine <-> NH3 + 2-Oxobutyrate + Methaneselenol in the cytosol. Selenomethionine methanethiol-lyase (deaminating) (EC 4.4.1.1, 4.2.1.15), encoded by NODE_1_2706563_2707720. KEGG R04770; MetaNetX MNXR109104.
- H2O + Selenocystathionine <-> NH3 + 2-Oxobutyrate + Selenocysteine in the cytosol. Selenocystathionine Lysteine-lyase (deaminating) (EC 4.4.1.1, 4.2.1.15), encoded by NODE_1_2706563_2707720. KEGG R04930; MetaNetX MNXR104315.
- H2O + 2-Aminobut-2-enoate -> NH3 + 2-Oxobutyrate in the cytosol. 2-Aminobut-2-enoate aminohydrolase (spontaneous) (EC 4.4.1.1, 4.2.1.15), encoded by NODE_1_2706563_2707720. KEGG R08637; MetaNetX MNXR112157.

Genes: NODE_1_1687037_1688221, NODE_1_193920_195086, NODE_1_2706563_2707720, NODE_1_1459050_1457899